Urea cycle in Escherichia coli MP021017 11
Subsystem of AGORA2 Escherichia coli MP021017 11, a genome-scale metabolic model of Escherichia coli MP021017 11, version 2.01. It holds 8 reactions and 21 genes.

reaction | equation | compartment | EC | gene rule | PMID
N-acetylglutamate synthase | Acetyl-CoA + L-glutamate -> N-acetyl-L-glutamate(2-) + CoA + H+ | cytosol | 2.3.1.1 | 1116065.3.3188_1.peg | -
Acetylornithine deacetylase, reversible | N(2)-acetyl-L-ornithine + H2O <-> Acetate + Ornithine | cytosol | 3.5.1.14, 3.5.1.16 | 1116065.3.1420.peg or 1116065.3.1976_10.peg or 1116065.3.3011_14.peg or 1116065.3.3012_14.peg or 1116065.3.3833.peg | -
Glycine Amidinotransferase, Cytosolic | L-arginine + Glycine <-> guanidinoacetic acid + Ornithine | cytosol | 2.1.4.1 | ECMP02101711_RS10360 or WP_000130189.1 or WP_001410759.1 or ECMP02101711_RS18690 or ECMP02101711_RS22220 or ECMP02101711_RS02480 | -
ornithine carbamoyltransferase | Carbamoyl phosphate + Ornithine <-> L-citrulline + H+ + phosphate | cytosol | 2.1.3.3 | 1116065.3.4834_21.peg | -
Ornithine Decarboxylase | H+ + Ornithine -> CO2 + Putrescine | cytosol | 4.1.1.17 | (ECMP02101711_RS07410 or ECMP02101711_RS19425 or WP_001693170.1) or (WP_001411004.1 or ECMP02101711_RS08260) | -
Spermidine Synthase | S-Adenosylmethioninamine + Putrescine -> 5-Methylthioadenosine + H+ + Spermidine | cytosol | 2.5.1.16 | WP_000818415.1 or ECMP02101711_RS21690 | -
N-acetyl-g-glutamyl-phosphate reductase | 2-acetamido-5-oxopentanoate + NADP+ + phosphate <-> N-acetyl-L-gamma-glutamyl phosphate(3-) + H+ + NADPH | cytosol | 1.2.1.38 | 1116065.3.4526_5.peg | -
L-Glutamate 5-Semialdehyde Dehydratase (Spontaneous) | L-Glutamate 5-semialdehyde -> 1-Pyrroline-5-carboxylate + H2O + H+ | cytosol | - | - | -

Genes: 1116065.3.3188_1.peg, 1116065.3.1420.peg, 1116065.3.1976_10.peg, 1116065.3.3011_14.peg, 1116065.3.3012_14.peg, 1116065.3.3833.peg, 1116065.3.4526_5.peg, ECMP02101711_RS10360, WP_000130189.1, WP_001410759.1, ECMP02101711_RS18690, ECMP02101711_RS22220, ECMP02101711_RS02480, 1116065.3.4834_21.peg, ECMP02101711_RS07410, ECMP02101711_RS19425, WP_001693170.1, WP_001411004.1, ECMP02101711_RS08260, WP_000818415.1, ECMP02101711_RS21690